A KEGG organism pathway
Organism: Mycobacterium tuberculosis 7199-99 (Prokaryotes > Bacteria > Actinomycetota > Mycobacterium)
Projected from a reference pathway through KEGG orthologs, so not all of it need apply to this organism.
Only part of this genome's gene assignments is listed here.

Reactions
* N-Acylsphingosine => Sphingosine. N-Acylsphingosine + H2O <=> Fatty acid + Sphingosine (R01494, EC 3.5.1.23). Catalysed by neutral ceramidase: MT7199_0687.
* Dihydroceramide => Sphinganine. Dihydroceramide + H2O <=> Fatty acid + Sphinganine (R06518, EC 3.5.1.23). Catalysed by neutral ceramidase: MT7199_0687.
* Phytoceramide => Phytosphingosine. Phytoceramide + H2O <=> Fatty acid + Phytosphingosine (R06528, EC 3.5.1.23). Catalysed by neutral ceramidase: MT7199_0687.

Name of this pathway: Sphingolipid metabolism - Mycobacterium tuberculosis 7199-99
KEGG pathway mtub00600
Class: Metabolism > Lipid metabolism
